Nitrogen metabolism in Paenibacillus alvei DSM 29
Subsystem of AGORA 1.03 Paenibacillus alvei DSM 29, a genome-scale metabolic model of Paenibacillus alvei DSM 29. It holds 3 reactions and 2 genes.

1. Ferredoxin--nitrite reductase (EC 1.7.7.1)
   6 Oxidized ferredoxin + 4 H2O + 2 Ammonium ⇌ 6 Reduced ferredoxin + 4 H+ + 2 Nitrite  (cytosol)
   Genes: g.25496.CDS.1290

2. nitric oxide dioxygenase, EC 1.14.12.17
   NADH + 2 Nitric oxide + 2 O2 → H+ + NAD+ + 2 Nitrate  (cytosol)
   Genes: g.25496.CDS.6459

3. nitric oxide dioxygenase, EC 1.14.12.17
   NADPH + 2 Nitric oxide + 2 O2 → H+ + NADP+ + 2 Nitrate  (cytosol)
   Genes: g.25496.CDS.6459

Genes: g.25496.CDS.1290, g.25496.CDS.6459